Pathway: Lysine degradation - Burkholderia pseudomallei MSHR146
KEGG pathway bpsu00310
Organism: Burkholderia pseudomallei MSHR146 (Prokaryotes > Bacteria > Betaproteobacteria > Burkholderia)
Projected from a reference pathway through KEGG orthologs, so not all of it need apply to this organism.
Class: Metabolism > Amino acid metabolism

Reactions
* 5-Oxopentanoate <=> Glutarate. 5-Oxopentanoate + NAD+ + H2O <=> Glutarate + NADH + H+ (R02401, EC 1.2.1.20). Catalysed by succinate-semialdehyde dehydrogenase / glutarate-semialdehyde dehydrogenase: gabD (BBN_1657), gabD (BBN_3668).
* Glutarate => Glutaryl-CoA. Glutarate + Succinyl-CoA <=> Glutaryl-CoA + Succinate (R13035, EC 2.8.3.-). Catalysed by glutaryl-CoA transferase: BBN_2007.
* Glutaryl-CoA => Crotonoyl-CoA. Glutaryl-CoA + Electron-transferring flavoprotein <=> Crotonoyl-CoA + Reduced electron-transferring flavoprotein + CO2 (R02488, EC 1.3.8.6). Catalysed by glutaryl-CoA dehydrogenase: BBN_692.
* Crotonoyl-CoA => (S)-3-Hydroxybutanoyl-CoA. (S)-3-Hydroxybutanoyl-CoA <=> Crotonoyl-CoA + H2O (R03026, EC 4.2.1.17). Catalysed by enoyl-CoA hydratase: BBN_382; 3-hydroxyacyl-CoA dehydrogenase / enoyl-CoA hydratase / 3-hydroxybutyryl-CoA epimerase: BBN_3462.
* (S)-3-Hydroxybutanoyl-CoA <=> Acetoacetyl-CoA. (S)-3-Hydroxybutanoyl-CoA + NAD+ <=> Acetoacetyl-CoA + NADH + H+ (R01975, EC 1.1.1.35). Catalysed by 3-hydroxyacyl-CoA dehydrogenase / enoyl-CoA hydratase / 3-hydroxybutyryl-CoA epimerase: BBN_3462.
* Acetoacetyl-CoA => Acetyl-CoA. 2 Acetyl-CoA <=> CoA + Acetoacetyl-CoA (R00238, EC 2.3.1.9). Catalysed by acetyl-CoA C-acetyltransferase: BBN_1530, BBN_1535, BBN_1419, BBN_3463, BBN_3161.
* D-Lysine <=> 6-Amino-2-oxohexanoate (R13034). Catalysed by D-lysine oxidase: BBN_3974.
* Delta1-Piperideine-2-carboxylate => L-Pipecolate. L-Pipecolate + NADP+ <=> Delta1-Piperideine-2-carboxylate + NADPH + H+ (R02203, EC 1.5.1.1, 1.5.1.21). Catalysed by delta1-piperideine-2-carboxylate reductase: BBN_3724; 1-piperideine-2-carboxylate/1-pyrroline-2-carboxylate reductase [NAD(P)H]: BBN_4400.
* L-2-Aminoadipate 6-semialdehyde <=> L-2-Aminoadipate (R13037). Catalysed by L-aminoadipate-semialdehyde dehydrogenase: BBN_4911.
* [Dihydrolipoyllysine-residue succinyltransferase] S-glutaryldihydrolipoyllysine => Glutaryl-CoA. Glutaryl-CoA + Enzyme N6-(dihydrolipoyl)lysine <=> CoA + [Dihydrolipoyllysine-residue succinyltransferase] S-glutaryldihydrolipoyllysine (R02571, EC 2.3.1.61). Catalysed by 2-oxoglutarate dehydrogenase E2 component (dihydrolipoamide succinyltransferase): sucB (BBN_1903).
* Enzyme N6-(dihydrolipoyl)lysine => Enzyme N6-(lipoyl)lysine. Enzyme N6-(dihydrolipoyl)lysine + NAD+ <=> Enzyme N6-(lipoyl)lysine + NADH + H+ (R07618, EC 1.8.1.4). Catalysed by dihydrolipoyl dehydrogenase: lpdA (BBN_1902), lpdA (BBN_1141), lpdA (BBN_5766).
* 5-Aminopentanal => 5-Aminopentanoate. 5-Aminopentanal + NAD+ + H2O <=> 5-Aminopentanoate + NADH + H+ (R12215, EC 1.2.1.19). Catalysed by aminobutyraldehyde dehydrogenase: prr (BBN_3702).
* D-Lysine <=> 6-Amino-2-oxohexanoate. D-Lysine + 2-Oxo acid <=> 6-Amino-2-oxohexanoate + D-Amino acid (R02851, EC 2.6.1.21). Catalysed by D-alanine transaminase: BBN_3123.
* Delta1-Piperideine-2-carboxylate => L-Pipecolate. L-Pipecolate + NAD+ <=> Delta1-Piperideine-2-carboxylate + NADH + H+ (R02201, EC 1.5.1.1). Catalysed by 1-piperideine-2-carboxylate/1-pyrroline-2-carboxylate reductase [NAD(P)H]: BBN_4400.
* 4-Trimethylammoniobutanal => 4-Trimethylammoniobutanoate. 4-Trimethylammoniobutanal + NAD+ + H2O <=> 4-Trimethylammoniobutanoate + NADH + H+ (R03283, EC 1.2.1.3). Catalysed by aldehyde dehydrogenase (NAD+): BBN_1545, BBN_2551.
* 4-Trimethylammoniobutanoate => Carnitine. 4-Trimethylammoniobutanoate + 2-Oxoglutarate + Oxygen <=> Carnitine + Succinate + CO2 (R02397, EC 1.14.11.1). Catalysed by gamma-butyrobetaine dioxygenase: BBN_4535.
